Phosphotransferase system (PTS) - Escherichia coli O157:H7 Sakai (EHEC)
KEGG pathway ecs02060
Organism: Escherichia coli O157:H7 Sakai (EHEC) (Prokaryotes > Bacteria > Enterobacteria > Escherichia)
The steps and any description are KEGG's general ones. This genome's genes are matched to them by orthology.
Class: Environmental Information Processing > Membrane transport

The phosphoenolpyruvate (PEP)-dependent phosphotransferase system (PTS) is a major mechanism used by bacteria for uptake of carbohydrates, particularly hexoses, hexitols, and disaccharides, where the source of energy is from PEP. The PTS consists of two general components, enzyme I (EI) and histidine phosphocarrier protein (HPr), and of membrane-bound sugar specific permeases (enzymes II). Each enzyme II (EII) complex consists of one or two hydrophobic integral membrane domains (domains C and D) and two hydrophilic domains (domains A and B). EII complexes may exist as distinct proteins or as a single multidomain protein. The PTS catalyzes the uptake of carbohydrates and their conversion into their respective phosphoesters during transport. There are four successive phosphoryl transfers in the PTS. Initial autophosphorylation of EI, using PEP as a substrate, is followed by transfer of the phosphoryl group from EI to HPr. EIIA catalyzes the self-phosphoryl transfer from HPr after which the phosphoryl group is transferred to histidine or cysteine residues of EIIB. The sugar is transported through the membrane-bound EIIC and is phosphorylated by the appropriate sugar-specific EIIB.

Interactions and regulation (reference wiring, genes placed by orthology)
* ptsI activates ptsH/ECs_4354 [ptsH] by phosphorylation.
* ptsH/ECs_4354 [ptsH] activates the complex of crr + ptsG, nagE, the complex of malX + crr, the complex of ascF + crr, the complex of treB + crr, the complex of murP + crr, the complex of chbC + chbB + chbA, cmtB/cmtA/mtlA, the complex of manZ + manY + manX, the complex of sorA + sorB + sorF, the complex of agaV + ECs_4013 [agaE] + agaW + ECs_4014 [agaF], the complex of agaB + ECs_4014 [agaF], srlB, the complex of gatB/ECs_4351 [gatB] + sgcC/ECs_4352 [gatC] + gatA/ECs_4350 [gatA] and the complex of ulaA/ECs_0940 [ulaA] + ulaC + ulaB/ECs_0941 [ulaB] by phosphorylation.
* The complex of crr + ptsG is linked to D-Glucose 6-phosphate (relation type not given).
* The complex of manZ + manY + manX is linked to D-Mannose 6-phosphate (relation type not given).
* nagE is linked to N-Acetyl-D-glucosamine 6-phosphate (relation type not given).
* The complex of malX + crr is linked to Maltose 6'-phosphate/D-Glucose 6-phosphate (relation type not given).
* The complex of sorA + sorB + sorF is linked to Sorbose 1-phosphate (relation type not given).
* The complex of ascF + crr is linked to Arbutin 6-phosphate/Salicin 6-phosphate/6-Phospho-beta-D-glucosyl-(1,4)-D-glucose (relation type not given).
* The complex of agaB + ECs_4014 [agaF] is linked to D-Galactosamine 6-phosphate (relation type not given).
* The complex of agaV + ECs_4013 [agaE] + agaW + ECs_4014 [agaF] is linked to N-Acetyl-D-galactosamine 6-phosphate (relation type not given).
* The complex of murP + crr is linked to N-Acetylmuramic acid 6-phosphate (relation type not given).
* The complex of treB + crr is linked to alpha,alpha'-Trehalose 6-phosphate (relation type not given).
* The complex of gatB/ECs_4351 [gatB] + sgcC/ECs_4352 [gatC] + gatA/ECs_4350 [gatA] is linked to Galactitol 1-phosphate (relation type not given).
* srlB is linked to Sorbitol 6-phosphate (relation type not given).
* cmtB/cmtA/mtlA is linked to D-Mannitol 1-phosphate (relation type not given).
* The complex of ulaA/ECs_0940 [ulaA] + ulaC + ulaB/ECs_0941 [ulaB] is linked to L-Ascorbate 6-phosphate (relation type not given).
* The complex of chbC + chbB + chbA is linked to N,N'-Diacetylchitobiose 6'-phosphate/6-Phospho-beta-D-glucosyl-(1,4)-D-glucose (relation type not given).
* ptsI activates fruB/ptsH/ECs_4354 [ptsH] by phosphorylation.
* fruB/ptsH/ECs_4354 [ptsH] activates fruA by phosphorylation.
* D-Glucose is linked to the complex of crr + ptsG (relation type not given).
* D-Mannose is linked to the complex of manZ + manY + manX (relation type not given).
* fruK is linked to beta-D-Fructose 1,6-bisphosphate (relation type not given).
* N-Acetyl-D-glucosamine is linked to nagE (relation type not given).
* Maltose/D-Glucose is linked to the complex of malX + crr (relation type not given).
* Sorbose is linked to the complex of sorA + sorB + sorF (relation type not given).
* ptsP activates npr by phosphorylation.
* npr activates ptsN by phosphorylation.
* Arbutin/Salicin/Cellobiose is linked to the complex of ascF + crr (relation type not given).
* N-Acetyl-D-galactosamine is linked to the complex of agaV + ECs_4013 [agaE] + agaW + ECs_4014 [agaF] (relation type not given).
* D-Galactosamine is linked to the complex of agaB + ECs_4014 [agaF] (relation type not given).
* Nitrogen is linked to ptsN (relation type not given).
* alpha,alpha-Trehalose is linked to the complex of treB + crr (relation type not given).
* N-Acetylmuramate is linked to the complex of murP + crr (relation type not given).
* D-Sorbitol is linked to srlB (relation type not given).
* Galactitol is linked to the complex of gatB/ECs_4351 [gatB] + sgcC/ECs_4352 [gatC] + gatA/ECs_4350 [gatA] (relation type not given).
* Mannitol is linked to cmtB/cmtA/mtlA (relation type not given).
* Ascorbate is linked to the complex of ulaA/ECs_0940 [ulaA] + ulaC + ulaB/ECs_0941 [ulaB] (relation type not given).
* Cellobiose/Chitobiose is linked to the complex of chbC + chbB + chbA (relation type not given).

Genes
* ptsI (ECs_3288): phosphotransferase system enzyme I PtsI [K08483; EC 2.7.3.9]
* ptsH (ECs_3287): phosphohistidinoprotein-hexose phosphotransferase component of PTS system [K02784]
* ECs_4354: phosphotransferase system HPr enzyme [K02784]
* crr (ECs_3289): glucose-specific enzyme IIA component of PTS [K02777; EC 2.7.1.-]
* ptsG (ECs_1479): PTS system glucose-specific IIBC component [K02779; EC 2.7.1.199]
* nagE (ECs_0709): PTS N-acetylglucosamine EIICBA component [K02804; EC 2.7.1.193]
* malX (ECs_2329): maltose and glucose-specific PTS enzyme IIB component and IIC component [K02791; EC 2.7.1.199, 2.7.1.208]
* ascF (ECs_3571): PTS system cellobiose/arbutin/salicin-specific IIBC component [K02753; EC 2.7.1.-]
* glvC (ECs_4623): PTS system arbutin-like IIC component [K02750; EC 2.7.1.208, 2.7.1.-]
* treB (ECs_5217): trehalose-specific PTS enzyme IIB and IIC component [K02819; EC 2.7.1.201]
* murP (ECs_3300): PTS N-acetylmuramic acid EIIBC component [K11192; EC 2.7.1.192]
* cmtB (ECs_3809): mannitol-specific cryptic phosphotransferase enzyme [K02798; EC 2.7.1.197]
* cmtA (ECs_3808): PTS system mannitol-specific IIBC component [K02800; EC 2.7.1.197]
* mtlA (ECs_4475): PTS system mannitol-specific IIABC component [K02800; EC 2.7.1.197]
* chbA (ECs_2442): N,N'-diacetylchitobiose-specific enzyme IIA component of PTS [K02759; EC 2.7.1.196, 2.7.1.205]
* chbB (ECs_2444): N,N'-diacetylchitobiose-specific enzyme IIB component of PTS [K02760; EC 2.7.1.196, 2.7.1.205]
* chbC (ECs_2443): N,N'-diacetylchitobiose-specific enzyme IIC component of PTS [K02761]
* manX (ECs_2527): PTS system mannose-specific IIAB component [K02794; EC 2.7.1.191]
* manY (ECs_2528): mannose-specific enzyme IIC component of PTS [K02795]
* manZ (ECs_2529): mannose-specific enzyme IID component of PTS [K02796]
* sorF (ECs_5002): sorbose-permease PTS system IIA component [K02812; EC 2.7.1.206]
* sorB (ECs_5001): sorbose-permease PTS system IIB component [K02813; EC 2.7.1.206]
* sorA (ECs_5000): sorbose-permease PTS system IIC component [K02814]
* ECs_4014: N-acetyl-galactosamine/galactosamine PTS system enzyme IIA component [K02744; EC 2.7.1.-]
* agaV (ECs_4011): N-acetylgalactosamine-specific enzyme IIB component of PTS [K02745; EC 2.7.1.-]
* agaW (ECs_4012): N-acetylgalactosamine-specific enzyme IIC component of PTS [K02746]
* ECs_4013: N-acetylgalactosamine-specific PTS system enzyme IID component [K02747]
* agaB (ECs_4018): N-acetylgalactosamine-specific enzyme IIB component of PTS [K10984; EC 2.7.1.-]
* srlB (ECs_3560): glucitol/sorbitol-specific enzyme IIA component of PTS [K02781; EC 2.7.1.198]
* gatA (ECs_2897): galactitol-specific enzyme IIA component of PTS [K02773; EC 2.7.1.200]
* ECs_4350: phosphotransferase system enzyme IIA [K02773; EC 2.7.1.200]
* gatB (ECs_2896): PTS galactitol transporter subunit IIB [K02774; EC 2.7.1.200]
* ECs_4351: phosphotransferase system enzyme IIB [K02774; EC 2.7.1.200]
* sgcC (ECs_2895): PTS system EIIC permease component [K02775]
* ECs_4352: phosphotransferase system enzyme IIC [K02775]
* ulaC (ECs_5171): L-ascorbate-specific enzyme IIA component of PTS [K02821; EC 2.7.1.194]
* ECs_0941: PTS system enzyme IIB [K02822; EC 2.7.1.194]
* ulaB (ECs_5170): L-ascorbate-specific enzyme IIB component of PTS [K02822; EC 2.7.1.194]
* ECs_0940: transport protein [K03475]
* ulaA (ECs_5169): L-ascorbate-specific enzyme IIC permease component of PTS [K03475]
* fruB (ECs_3061): multiphosphoryl transfer protein [K11183; EC 2.7.1.202]
* fruA (ECs_3059): PTS system fructose-specific IIBC component [K02770; EC 2.7.1.202]
* fruK (ECs_3060): fructose-1-phosphate kinase [K00882; EC 2.7.1.56]
* ptsP (ECs_3686): phosphotransferase system enzyme I PtsP [K08484; EC 2.7.3.9]
* npr (ECs_4085): phosphohistidinoprotein-hexose phosphotransferase component of N-regulated PTS system [K08485]
* ptsN (ECs_4083): sugar-specific enzyme IIA component of PTS [K02806; EC 2.7.1.-]
